FNEF8-bin_29_2_model_KBase_model (celawson87/reverseEcology): Reactions with no subsystem (part 1 of 3)
Organism: an organism or community that the file does not name
312 reactions and 256 genes.

1. N-Acyl-L-aspartate amidohydrolase, EC 3.5.1.15
   H2O + N-Acyl-L-aspartate ⇌ L-Aspartate + Carboxylic acid  (cytosol_0)
   Genes: FNEF8-bin_29_2.genome.CDS.3867

2. aminopeptidase, EC 3.4.13.18
   H2O + gly-asp-L ⇌ Glycine + L-Aspartate  (cytosol_0)
   Genes: ((FNEF8-bin_29_2.genome.CDS.4290 or FNEF8-bin_29_2.genome.CDS.2757)) or ((FNEF8-bin_29_2.genome.CDS.3605 or FNEF8-bin_29_2.genome.CDS.4279)) or ((FNEF8-bin_29_2.genome.CDS.2622)) or ((FNEF8-bin_29_2.genome.CDS.4605))

3. Gly-Phe aminopeptidase, EC 3.4.11.2
   H2O + Gly-Phe ⇌ Glycine + L-Phenylalanine  (cytosol_0)
   Genes: ((FNEF8-bin_29_2.genome.CDS.4290 or FNEF8-bin_29_2.genome.CDS.2757)) or ((FNEF8-bin_29_2.genome.CDS.3605 or FNEF8-bin_29_2.genome.CDS.4279)) or ((FNEF8-bin_29_2.genome.CDS.2622)) or ((FNEF8-bin_29_2.genome.CDS.4605))

4. aminopeptidase, EC 3.4.13.18
   H2O + L-alanylglycine ⇌ Glycine + L-Alanine  (cytosol_0)
   Genes: ((FNEF8-bin_29_2.genome.CDS.4290 or FNEF8-bin_29_2.genome.CDS.2757)) or ((FNEF8-bin_29_2.genome.CDS.4279 or FNEF8-bin_29_2.genome.CDS.3605)) or ((FNEF8-bin_29_2.genome.CDS.2622)) or ((FNEF8-bin_29_2.genome.CDS.4605))

5. Gly-Try aminopeptidase, EC 3.4.11.2
   H2O + Gly-Tyr ⇌ Glycine + L-Tyrosine  (cytosol_0)
   Genes: ((FNEF8-bin_29_2.genome.CDS.4290 or FNEF8-bin_29_2.genome.CDS.2757)) or ((FNEF8-bin_29_2.genome.CDS.4279 or FNEF8-bin_29_2.genome.CDS.3605)) or ((FNEF8-bin_29_2.genome.CDS.2622)) or ((FNEF8-bin_29_2.genome.CDS.4605))

6. aminopeptidase, EC 3.4.13.18
   H2O + Gly-Gln ⇌ Glycine + L-Glutamine  (cytosol_0)
   Genes: ((FNEF8-bin_29_2.genome.CDS.4290 or FNEF8-bin_29_2.genome.CDS.2757)) or ((FNEF8-bin_29_2.genome.CDS.3605 or FNEF8-bin_29_2.genome.CDS.4279)) or ((FNEF8-bin_29_2.genome.CDS.2622)) or ((FNEF8-bin_29_2.genome.CDS.4605))

7. Gly-Cys aminopeptidase, EC 3.4.11.2
   H2O + Gly-Cys ⇌ Glycine + L-Cysteine  (cytosol_0)
   Genes: ((FNEF8-bin_29_2.genome.CDS.2757 or FNEF8-bin_29_2.genome.CDS.4290)) or ((FNEF8-bin_29_2.genome.CDS.4279 or FNEF8-bin_29_2.genome.CDS.3605)) or ((FNEF8-bin_29_2.genome.CDS.2622)) or ((FNEF8-bin_29_2.genome.CDS.4605))

8. methionyl aminopeptidase
   H2O + gly-glu-L ⇌ L-Glutamate + Glycine  (cytosol_0)
   Genes: ((FNEF8-bin_29_2.genome.CDS.4290 or FNEF8-bin_29_2.genome.CDS.2757)) or ((FNEF8-bin_29_2.genome.CDS.3605 or FNEF8-bin_29_2.genome.CDS.4279)) or ((FNEF8-bin_29_2.genome.CDS.2622)) or ((FNEF8-bin_29_2.genome.CDS.4605))

9. 10-Formyltetrahydrofolate:L-glutamate ligase (ADP-forming), EC 6.3.2.12, 6.3.2.17
   ATP + L-Glutamate + 10-Formyltetrahydrofolate → ADP + Phosphate + H+ + 10-Formyl-THF-L-glutamate  (cytosol_0)
   Genes: (FNEF8-bin_29_2.genome.CDS.4655) and (FNEF8-bin_29_2.genome.CDS.4655)

10. methionyl aminopeptidase
   H2O + ala-L-glu-L ⇌ L-Glutamate + L-Alanine  (cytosol_0)
   Genes: ((FNEF8-bin_29_2.genome.CDS.4290 or FNEF8-bin_29_2.genome.CDS.2757)) or ((FNEF8-bin_29_2.genome.CDS.3605 or FNEF8-bin_29_2.genome.CDS.4279)) or ((FNEF8-bin_29_2.genome.CDS.2622)) or ((FNEF8-bin_29_2.genome.CDS.4605))

11. 4-Hydroxy-L-glutamate:2-oxoglutarate aminotransferase, EC 2.6.1.23
   2-Oxoglutarate + 4-Hydroxy-L-glutamate ⇌ L-Glutamate + 4-Hydroxy-2-oxoglutarate  (cytosol_0)
   Genes: FNEF8-bin_29_2.genome.CDS.3334 or FNEF8-bin_29_2.genome.CDS.4672

12. GramPositiveBiomass auto biomass
   0.00793966 fe3 + 0.00180606 Isoheptadecanoyllipoteichoic acid (n=24), linked, N-acetyl-D-glucosamine + 0.148326 L-Asparagine + 0.00793966 S-Adenosyl-L-methionine + 0.00793966 GSH + 0.00793966 Putrescine + 0.00793966 Mg + 0.00180606 Bactoprenyl diphosphate + 0.00858713 Stearoylcardiolipin (B. subtilis) + 0.00793966 Cl- + 0.161028 L-Proline + 0.00180606 Anteisoheptadecanoyllipoteichoic acid (n=24), linked, D-alanine substituted + 0.056954 L-Cysteine + 41.257 H+ + 0.176189 L-Phenylalanine + 0.00180606 glycerol teichoic acid (n=45), linked, D-ala substituted + 0.193398 L-Arginine + 0.00793966 CoA + 0.00180606 Stearoyllipoteichoic acid (n=24), linked, D-alanine substituted + 0.0424026 GTP + 0.00858713 Dianteisoheptadecanoylphosphatidylethanolamine + 0.00180606 tcam + 0.34746 L-Leucine + 0.00793966 Ubiquinone-8 + 0.0134367 TTP + 0.0134367 dATP + 0.00180606 Isoheptadecanoyllipoteichoic acid (n=24), linked, glucose substituted + 0.113498 L-Methionine + 0.307716 L-Valine + 0.00793966 Calomide + 0.00793966 Co2+ + 0.00793966 Tetrahydrofolate + 0.0134367 dCTP + 0.00793966 Sulfate + 0.00793966 Ca2+ + 0.323695 L-Lysine + DNA replication + 0.00793966 Riboflavin + 0.00793966 Mn2+ + 0.00793966 10-Formyltetrahydrofolate + 0.00793966 Zn2+ + 0.00180606 Isoheptadecanoyllipoteichoic acid (n=24), linked, unsubstituted + 0.00858713 phosphatidylethanolamine dioctadecanoyl + 0.0544956 L-Tryptophan + 0.148326 L-Aspartate + 0.00793966 Siroheme + 0.00858713 Isoheptadecanoylcardiolipin (B. subtilis) + 0.00793966 2-Demethylmenaquinone 8 + 0.0282247 UTP + 0.270429 L-Isoleucine + 0.00180606 Anteisoheptadecanoyllipoteichoic acid (n=24), linked, N-acetyl-D-glucosamine + 0.216753 L-Serine + 0.00793966 TPP + 0.00793966 5-Methyltetrahydrofolate + 0.261005 L-Glutamate + 0.00858713 Anteisoheptadecanoylcardiolipin (B. subtilis) + 0.00793966 FAD + 0.00858713 Diisoheptadecanoylphosphatidylglycerol + 0.00858713 Phosphatidylglycerol dioctadecanoyl + 0.00793966 K+ + 0.00793966 Cu2+ + 0.00793966 ACP + 0.00858713 Dianteisoheptadecanoylphosphatidylglycerol + 0.00180606 Peptidoglycan polymer (n subunits) + 0.00180606 glycerol teichoic acid (n=45), linked, unsubstituted + 0.00858713 Diisoheptadecanoylphosphatidylethanolamine + 0.00180606 Anteisoheptadecanoyllipoteichoic acid (n=24), linked, glucose substituted + 0.00180606 Anteisoheptadecanoyllipoteichoic acid (n=24), linked, unsubstituted + 0.267561 L-Alanine + RNA transcription + 0.0261242 CTP + 0.186842 L-Threonine + 0.00793966 Spermidine + 0.0134367 dGTP + 0.00793966 NAD + 0.00793966 Pyridoxal phosphate + 0.409331 Glycine + 0.0819482 L-Histidine + 0.00180606 glycerol teichoic acid (n=45), linked, glucose substituted + 0.00180606 Stearoyllipoteichoic acid (n=24), linked, unsubstituted + 0.00793966 NADP + 0.11104 L-Tyrosine + 0.00793966 Menaquinone 8 + 0.00793966 Fe2+ + 0.261005 L-Glutamine + 0.00793966 Heme + 0.00180606 Stearoyllipoteichoic acid (n=24), linked, glucose substituted + 41.2914 ATP + 0.00180606 Stearoyllipoteichoic acid (n=24), linked, N-acetyl-D-glucosamine + 0.00180606 Isoheptadecanoyllipoteichoic acid (n=24), linked, D-alanine substituted + Protein biosynthesis → 0.00722423 Peptidoglycan polymer (n-1 subunits) + 0.00793966 apo-ACP + 41.257 ADP + 41.2491 Phosphate + 0.00793966 Dimethylbenzimidazole + Biomass + 45.354 H2O + 0.00793966 Cobinamide + 0.184893 PPi  (cytosol_0)

13. Teichoic acid (glucose substituted) export, EC 3.6.3.40
   Prenol-45n teichoic acid-glucose substituted + Peptidoglycan polymer (n-1 subunits) ⇌ H+ + Undecaprenylphosphate + glycerol teichoic acid (n=45), linked, glucose substituted  (cytosol_0)
   Genes: FNEF8-bin_29_2.genome.CDS.4320 or FNEF8-bin_29_2.genome.CDS.3802

14. Teichoic acid (unsubstituted) export, EC 3.6.3.40
   Prenol-45n teichoic acid + Peptidoglycan polymer (n-1 subunits) ⇌ H+ + Undecaprenylphosphate + glycerol teichoic acid (n=45), linked, unsubstituted  (cytosol_0)
   Genes: FNEF8-bin_29_2.genome.CDS.3802 or FNEF8-bin_29_2.genome.CDS.4320

15. Teichoic acid (D-alanine substituted) export, EC 3.6.3.40
   Prenol-45n teichoic acid-alanine substituted + Peptidoglycan polymer (n-1 subunits) ⇌ H+ + Undecaprenylphosphate + glycerol teichoic acid (n=45), linked, D-ala substituted  (cytosol_0)
   Genes: FNEF8-bin_29_2.genome.CDS.4320 or FNEF8-bin_29_2.genome.CDS.3802

16. Peptidoglycan subunit synthesis
   Undecaprenyl-diphospho-N-acetylmuramoyl--N-acetylglucosamine-L-ala-D-glu-meso-2-6-diaminopimeloyl-D-ala-D-ala + Peptidoglycan polymer (n-1 subunits) ⇌ Bactoprenyl diphosphate + Peptidoglycan polymer (n subunits)  (cytosol_0)
   Genes: FNEF8-bin_29_2.genome.CDS.3885

17. methionyl aminopeptidase
   H2O + ala-L-Thr-L ⇌ L-Alanine + L-Threonine  (cytosol_0)
   Genes: ((FNEF8-bin_29_2.genome.CDS.2757 or FNEF8-bin_29_2.genome.CDS.4290)) or ((FNEF8-bin_29_2.genome.CDS.4279 or FNEF8-bin_29_2.genome.CDS.3605)) or ((FNEF8-bin_29_2.genome.CDS.2622)) or ((FNEF8-bin_29_2.genome.CDS.4605))

18. aminopeptidase, EC 3.4.13.18
   H2O + Ala-Gln ⇌ L-Alanine + L-Glutamine  (cytosol_0)
   Genes: ((FNEF8-bin_29_2.genome.CDS.4290 or FNEF8-bin_29_2.genome.CDS.2757)) or ((FNEF8-bin_29_2.genome.CDS.3605 or FNEF8-bin_29_2.genome.CDS.4279)) or ((FNEF8-bin_29_2.genome.CDS.2622)) or ((FNEF8-bin_29_2.genome.CDS.4605))

19. aminopeptidase, EC 3.4.13.18
   H2O + ala-L-asp-L ⇌ L-Alanine + L-Aspartate  (cytosol_0)
   Genes: ((FNEF8-bin_29_2.genome.CDS.2757 or FNEF8-bin_29_2.genome.CDS.4290)) or ((FNEF8-bin_29_2.genome.CDS.3605 or FNEF8-bin_29_2.genome.CDS.4279)) or ((FNEF8-bin_29_2.genome.CDS.2622)) or ((FNEF8-bin_29_2.genome.CDS.4605))

20. aminopeptidase, EC 3.4.13.18
   H2O + Ala-His ⇌ L-Alanine + L-Histidine  (cytosol_0)
   Genes: ((FNEF8-bin_29_2.genome.CDS.4290 or FNEF8-bin_29_2.genome.CDS.2757)) or ((FNEF8-bin_29_2.genome.CDS.3605 or FNEF8-bin_29_2.genome.CDS.4279)) or ((FNEF8-bin_29_2.genome.CDS.2622)) or ((FNEF8-bin_29_2.genome.CDS.4605))

21. methionyl aminopeptidase
   H2O + H+ + met-L-ala-L ⇌ L-Alanine + L-Methionine  (cytosol_0)
   Genes: ((FNEF8-bin_29_2.genome.CDS.2757 or FNEF8-bin_29_2.genome.CDS.4290)) or ((FNEF8-bin_29_2.genome.CDS.4279 or FNEF8-bin_29_2.genome.CDS.3605)) or ((FNEF8-bin_29_2.genome.CDS.2622)) or ((FNEF8-bin_29_2.genome.CDS.4605))

22. aminopeptidase, EC 3.4.13.18
   H2O + Gly-Met ⇌ Glycine + L-Methionine  (cytosol_0)
   Genes: ((FNEF8-bin_29_2.genome.CDS.2757 or FNEF8-bin_29_2.genome.CDS.4290)) or ((FNEF8-bin_29_2.genome.CDS.3605 or FNEF8-bin_29_2.genome.CDS.4279)) or ((FNEF8-bin_29_2.genome.CDS.2622)) or ((FNEF8-bin_29_2.genome.CDS.4605))

23. Gly-Leu aminopeptidase, EC 3.4.11.2
   H2O + Gly-Leu ⇌ Glycine + L-Leucine  (cytosol_0)
   Genes: ((FNEF8-bin_29_2.genome.CDS.2757 or FNEF8-bin_29_2.genome.CDS.4290)) or ((FNEF8-bin_29_2.genome.CDS.3605 or FNEF8-bin_29_2.genome.CDS.4279)) or ((FNEF8-bin_29_2.genome.CDS.2622)) or ((FNEF8-bin_29_2.genome.CDS.4605))

24. methionyl aminopeptidase
   H2O + gly-asn-L ⇌ Glycine + L-Asparagine  (cytosol_0)
   Genes: ((FNEF8-bin_29_2.genome.CDS.2757 or FNEF8-bin_29_2.genome.CDS.4290)) or ((FNEF8-bin_29_2.genome.CDS.4279 or FNEF8-bin_29_2.genome.CDS.3605)) or ((FNEF8-bin_29_2.genome.CDS.2622)) or ((FNEF8-bin_29_2.genome.CDS.4605))

25. L-Histidinol:NAD+ oxidoreductase, EC 1.1.1.23
   H2O + 2 NAD + L-Histidinol ⇌ 2 NADH + 3 H+ + L-Histidine  (cytosol_0)
   Genes: FNEF8-bin_29_2.genome.CDS.4347

26. thiazole phosphate synthesis
   ATP + L-Tyrosine + L-Cysteine + 1-deoxy-D-xylulose5-phosphate → H2O + CO2 + PPi + AMP + L-Alanine + 2 H+ + 4-Methyl-5--2-phosphoethyl-thiazole + 4-Hydroxy-benzylalcohol  (cytosol_0)
   Genes: (FNEF8-bin_29_2.genome.CDS.4602 or FNEF8-bin_29_2.genome.CDS.3539 or FNEF8-bin_29_2.genome.CDS.3392 or FNEF8-bin_29_2.genome.CDS.4809) and (FNEF8-bin_29_2.genome.CDS.2644)

27. 2 acylglycerol acylhydrolase, EC 3.1.1.23
   H2O + 2-Glyceride ⇌ Carboxylic acid + H+ + Glycerol  (cytosol_0)
   Genes: FNEF8-bin_29_2.genome.CDS.3431

28. rxn07056, EC 3.5.1.1, 3.5.1.12, 3.5.1.19
   H2O + Amide ⇌ NH3 + Carboxylic acid  (cytosol_0)
   Genes: ((FNEF8-bin_29_2.genome.CDS.2680)) or ((FNEF8-bin_29_2.genome.CDS.4760 or FNEF8-bin_29_2.genome.CDS.4750))

29. stearoyl-cardiolipin synthase
   2 Phosphatidylglycerol dioctadecanoyl ⇌ Glycerol + Stearoylcardiolipin (B. subtilis)  (cytosol_0)
   Genes: FNEF8-bin_29_2.genome.CDS.3311

30. isoheptadecanoyl-cardiolipin synthase
   2 Diisoheptadecanoylphosphatidylglycerol ⇌ Glycerol + Isoheptadecanoylcardiolipin (B. subtilis)  (cytosol_0)
   Genes: FNEF8-bin_29_2.genome.CDS.3311

31. anteisoheptadecanoyl-cardiolipin synthase
   2 Dianteisoheptadecanoylphosphatidylglycerol ⇌ Glycerol + Anteisoheptadecanoylcardiolipin (B. subtilis)  (cytosol_0)
   Genes: FNEF8-bin_29_2.genome.CDS.3311

32. myristoyl-cardiolipin synthase
   2 Phosphatidylglycerol ditetradecanoyl ⇌ Glycerol + Myristoylcardiolipin (B. subtilis)  (cytosol_0)
   Genes: FNEF8-bin_29_2.genome.CDS.3311

33. isohexadecanoyl-cardiolipin synthase
   2 Diisohexadecanoylphosphatidylglycerol ⇌ Glycerol + Isohexadecanoylcardiolipin (B. subtilis)  (cytosol_0)
   Genes: FNEF8-bin_29_2.genome.CDS.3311

34. isopentadecanoyl-cardiolipin synthase
   2 Diisopentadecanoylphosphatidylglycerol ⇌ Glycerol + Isopentadecanoylcardiolipin (B. subtilis)  (cytosol_0)
   Genes: FNEF8-bin_29_2.genome.CDS.3311

35. palmitoyl-cardiolipin synthase
   2 Phosphatidylglycerol dihexadecanoyl ⇌ Glycerol + Palmitoylcardiolipin (B. subtilis)  (cytosol_0)
   Genes: FNEF8-bin_29_2.genome.CDS.3311

36. isotetradecanoyl-cardiolipin synthase
   2 Diisotetradecanoylphosphatidylglycerol ⇌ Glycerol + Isotetradecanoylcardiolipin (B. subtilis)  (cytosol_0)
   Genes: FNEF8-bin_29_2.genome.CDS.3311

37. anteisopentadecanoyl-cardiolipin synthase
   2 Dianteisopentadecanoylphosphatidylglycerol ⇌ Glycerol + Anteisopentadecanoylcardiolipin (B. subtilis)  (cytosol_0)
   Genes: FNEF8-bin_29_2.genome.CDS.3311

38. FACOAL160(ISO), EC 6.2.1.3
   ATP + CoA + fa6 → PPi + AMP + fa6coa  (cytosol_0)
   Genes: FNEF8-bin_29_2.genome.CDS.2949 or FNEF8-bin_29_2.genome.CDS.4030 or FNEF8-bin_29_2.genome.CDS.4016

39. isohexadecanoyl-1-acylglycerol-3-phosphate O-acyltransferase, EC 2.3.1.51
   fa6coa + 1-isohexadecanoyl-sn-glycerol 3-phosphate → CoA + H+ + 1,2-diisohexadecanoyl-sn-glycerol 3-phosphate  (cytosol_0)
   Genes: FNEF8-bin_29_2.genome.CDS.4777

40. isohexadecanoyl-phosphatidate cytidylyltransferase, EC 2.7.7.41
   CTP + 1,2-diisohexadecanoyl-sn-glycerol 3-phosphate ⇌ PPi + H+ + CDP-1,2-diisohexadecanoylglycerol  (cytosol_0)
   Genes: FNEF8-bin_29_2.genome.CDS.3411

41. isohexadecanoyl-CDPdiacylglycerol:sn-glycerol-3-phosphate 3-phosphatidyltransferase, EC 2.7.8.5
   Glycerol-3-phosphate + CDP-1,2-diisohexadecanoylglycerol ⇌ CMP + Diisohexadecanoylphosphatidylglycerophosphate  (cytosol_0)
   Genes: FNEF8-bin_29_2.genome.CDS.4835

42. 14-methyl-pentadecanoyl-ACP:[acyl-carrier-protein] transferase, EC 2.3.1.0
   CoA + 2 H+ + 14-methyl-pentadecanoyl-ACP ⇌ fa6coa + ACP  (cytosol_0)
   Genes: FNEF8-bin_29_2.genome.CDS.4372

43. Acyl carrier protein acetyltransferase
   CoA + Myristoyl-ACP ⇌ Myristoyl-CoA + ACP  (cytosol_0)
   Genes: FNEF8-bin_29_2.genome.CDS.4372

44. myristoyl-1-acylglycerol-3-phosphate O-acyltransferase, EC 2.3.1.51
   H+ + Myristoyl-CoA + 1-tetradecanoyl-sn-glycerol 3-phosphate → CoA + 1,2-ditetradecanoyl-sn-glycerol 3-phosphate  (cytosol_0)
   Genes: FNEF8-bin_29_2.genome.CDS.4777

45. CDP-diacylglycerol synthetase (n-C14:0), EC 2.7.7.41
   CTP + 1,2-ditetradecanoyl-sn-glycerol 3-phosphate ⇌ PPi + H+ + CDP-1,2-ditetradecanoylglycerol  (cytosol_0)
   Genes: FNEF8-bin_29_2.genome.CDS.3411

46. Phosphatidylglycerol synthase (n-C14:0), EC 2.7.8.5
   Glycerol-3-phosphate + CDP-1,2-ditetradecanoylglycerol ⇌ CMP + Phosphatidylglycerophosphate ditetradecanoyl  (cytosol_0)
   Genes: FNEF8-bin_29_2.genome.CDS.4835

47. stearyl-ACP:[acyl-carrier-protein] transferase, EC 2.3.1.3
   CoA + H+ + Octodecanoyl-ACP ⇌ strcoa + ACP  (cytosol_0)
   Genes: FNEF8-bin_29_2.genome.CDS.4372

48. stearoyl-1-acylglycerol-3-phosphate O-acyltransferase, EC 2.3.1.51
   H+ + strcoa + 1-octadecanoyl-sn-glycerol 3-phosphate → CoA + 1,2-dioctadecanoyl-sn-glycerol 3-phosphate  (cytosol_0)
   Genes: FNEF8-bin_29_2.genome.CDS.4777

49. CDP-diacylglycerol synthetase (n-C18:0), EC 2.7.7.41
   CTP + 1,2-dioctadecanoyl-sn-glycerol 3-phosphate ⇌ PPi + H+ + CDP-1,2-dioctadecanoylglycerol  (cytosol_0)
   Genes: FNEF8-bin_29_2.genome.CDS.3411

50. Phosphatidylglycerol synthase (n-C18:0), EC 2.7.8.5
   Glycerol-3-phosphate + CDP-1,2-dioctadecanoylglycerol ⇌ CMP + Phosphatidylglycerophosphate dioctadecanoyl  (cytosol_0)
   Genes: FNEF8-bin_29_2.genome.CDS.4835

51. 13-methyl-tetra-decanoyl-ACP:[acyl-carrier-protein] transferase, EC 2.3.1.0
   CoA + 2 H+ + 13-methyl-tetra-decanoyl-ACP ⇌ fa3coa + ACP  (cytosol_0)
   Genes: FNEF8-bin_29_2.genome.CDS.4372

52. isopentadecanoyl-1-acylglycerol-3-phosphate O-acyltransferase, EC 2.3.1.51
   fa3coa + 1-isopentadecanoyl-sn-glycerol 3-phosphate → CoA + H+ + 1,2-diisopentadecanoyl-sn-glycerol 3-phosphate  (cytosol_0)
   Genes: FNEF8-bin_29_2.genome.CDS.4777

53. isopentadecanoyl-phosphatidate cytidylyltransferase, EC 2.7.7.41
   CTP + 1,2-diisopentadecanoyl-sn-glycerol 3-phosphate ⇌ PPi + H+ + CDP-1,2-diisopentadecanoylglycerol  (cytosol_0)
   Genes: FNEF8-bin_29_2.genome.CDS.3411

54. isopentadecanoyl-CDPdiacylglycerol:sn-glycerol-3-phosphate 3-phosphatidyltransferase, EC 2.7.8.5
   Glycerol-3-phosphate + CDP-1,2-diisopentadecanoylglycerol ⇌ CMP + Diisopentadecanoylphosphatidylglycerophosphate  (cytosol_0)
   Genes: FNEF8-bin_29_2.genome.CDS.4835

55. 2-methylbutanoyl-CoA:[acyl-carrier-protein] transferase, EC 2.3.1.0
   2-Methylbutyryl-CoA + ACP ⇌ CoA + H+ + 2-methylbutyryl-ACP  (cytosol_0)
   Genes: FNEF8-bin_29_2.genome.CDS.4372

56. 4-methyl-3-oxo-hexanoyl-ACP:malonyl-[acyl-carrier-protein] C-acyltransferase (decarboxylating), EC 2.3.1.0
   Malonyl-acyl-carrierprotein- + 2-methylbutyryl-ACP → CO2 + ACP + 4-methyl-3-oxo-hexanoyl-ACP  (cytosol_0)
   Genes: (FNEF8-bin_29_2.genome.CDS.4373 or FNEF8-bin_29_2.genome.CDS.3784) and (FNEF8-bin_29_2.genome.CDS.4375)

57. 2-methylpropionyl-CoA:[acyl-carrier-protein] transferase, EC 2.3.1.0
   Isobutyryl-CoA + ACP ⇌ CoA + H+ + isobutyryl-ACP  (cytosol_0)
   Genes: FNEF8-bin_29_2.genome.CDS.4372

58. 2-methylpropionyl-ACP:malonyl-[acyl-carrier-protein] C-acyltransferase (decarboxylating), EC 2.3.1.0
   Malonyl-acyl-carrierprotein- + isobutyryl-ACP → CO2 + ACP + 4-methyl-3-oxo-pentanoyl-ACP  (cytosol_0)
   Genes: (FNEF8-bin_29_2.genome.CDS.3784 or FNEF8-bin_29_2.genome.CDS.4373) and (FNEF8-bin_29_2.genome.CDS.4375)

59. 14-methyl-hexa-decanoyl-ACP:[acyl-carrier-protein] transferase, EC 2.3.1.0
   CoA + 2 H+ + 14-methyl-hexa-decanoyl-ACP ⇌ fa12coa + ACP  (cytosol_0)
   Genes: FNEF8-bin_29_2.genome.CDS.4372

60. anteisoheptadecanoyl-1-acylglycerol-3-phosphate O-acyltransferase, EC 2.3.1.51
   fa12coa + 1-anteisoheptadecanoyl-sn-glycerol 3-phosphate → CoA + H+ + 1,2-dianteisoheptadecanoyl-sn-glycerol 3-phosphate  (cytosol_0)
   Genes: FNEF8-bin_29_2.genome.CDS.4777

61. anteisoheptadecanoyl-phosphatidate cytidylyltransferase, EC 2.7.7.41
   CTP + 1,2-dianteisoheptadecanoyl-sn-glycerol 3-phosphate ⇌ PPi + H+ + CDP-1,2-dianteisoheptadecanoylglycerol  (cytosol_0)
   Genes: FNEF8-bin_29_2.genome.CDS.3411

62. anteisoheptadecanoyl-CDPdiacylglycerol:sn-glycerol-3-phosphate 3-phosphatidyltransferase, EC 2.7.8.5
   Glycerol-3-phosphate + CDP-1,2-dianteisoheptadecanoylglycerol ⇌ CMP + Dianteisoheptadecanoylphosphatidylglycerophosphate  (cytosol_0)
   Genes: FNEF8-bin_29_2.genome.CDS.4835

63. 12-methyl-tetra-decanoyl-ACP:[acyl-carrier-protein] transferase, EC 2.3.1.0
   CoA + 2 H+ + 12-methyl-tetra-decanoyl-ACP ⇌ fa4coa + ACP  (cytosol_0)
   Genes: FNEF8-bin_29_2.genome.CDS.4372

64. anteisopentadecanoyl-1-acylglycerol-3-phosphate O-acyltransferase, EC 2.3.1.51
   fa4coa + 1-anteisopentadecanoyl-sn-glycerol 3-phosphate → CoA + H+ + 1,2-dianteisopentadecanoyl-sn-glycerol 3-phosphate  (cytosol_0)
   Genes: FNEF8-bin_29_2.genome.CDS.4777

65. anteisopentadecanoyl-phosphatidate cytidylyltransferase, EC 2.7.7.41
   CTP + 1,2-dianteisopentadecanoyl-sn-glycerol 3-phosphate ⇌ PPi + H+ + CDP-1,2-dianteisopentadecanoylglycerol  (cytosol_0)
   Genes: FNEF8-bin_29_2.genome.CDS.3411

66. anteisopentadecanoyl-CDPdiacylglycerol:sn-glycerol-3-phosphate 3-phosphatidyltransferase, EC 2.7.8.5
   Glycerol-3-phosphate + CDP-1,2-dianteisopentadecanoylglycerol ⇌ CMP + Dianteisopentadecanoylphosphatidylglycerophosphate  (cytosol_0)
   Genes: FNEF8-bin_29_2.genome.CDS.4835

67. 12-methyl-tridecanoyl-ACP:[acyl-carrier-protein] transferase, EC 2.3.1.0
   CoA + 2 H+ + 12-methyl-tridecanoyl-ACP ⇌ fa1coa + ACP  (cytosol_0)
   Genes: FNEF8-bin_29_2.genome.CDS.4372

68. isotetradecanoyl-1-acylglycerol-3-phosphate O-acyltransferase, EC 2.3.1.51
   fa1coa + 1-isotetradecanoyl-sn-glycerol 3-phosphate → CoA + H+ + 1,2-diisotetradecanoyl-sn-glycerol 3-phosphate  (cytosol_0)
   Genes: FNEF8-bin_29_2.genome.CDS.4777

69. isotetradecanoyl-phosphatidate cytidylyltransferase, EC 2.7.7.41
   CTP + 1,2-diisotetradecanoyl-sn-glycerol 3-phosphate ⇌ PPi + H+ + CDP-1,2-diisotetradecanoylglycerol  (cytosol_0)
   Genes: FNEF8-bin_29_2.genome.CDS.3411

70. isotetradecanoyl-CDPdiacylglycerol:sn-glycerol-3-phosphate 3-phosphatidyltransferase, EC 2.7.8.5
   Glycerol-3-phosphate + CDP-1,2-diisotetradecanoylglycerol ⇌ CMP + Diisotetradecanoylphosphatidylglycerophosphate  (cytosol_0)
   Genes: FNEF8-bin_29_2.genome.CDS.4835

71. 15-methyl-hexa-decanoyl-ACP:[acyl-carrier-protein] transferase, EC 2.3.1.0
   CoA + 2 H+ + 15-methyl-hexa-decanoyl-ACP ⇌ fa11coa + ACP  (cytosol_0)
   Genes: FNEF8-bin_29_2.genome.CDS.4372

72. isoheptadecanoyl-1-acylglycerol-3-phosphate O-acyltransferase, EC 2.3.1.51
   fa11coa + 1-isoheptadecanoyl-sn-glycerol 3-phosphate → CoA + H+ + 1,2-diisoheptadecanoyl-sn-glycerol 3-phosphate  (cytosol_0)
   Genes: FNEF8-bin_29_2.genome.CDS.4777

73. isoheptadecanoyl-phosphatidate cytidylyltransferase, EC 2.7.7.41
   CTP + 1,2-diisoheptadecanoyl-sn-glycerol 3-phosphate ⇌ PPi + H+ + CDP-1,2-diisoheptadecanoylglycerol  (cytosol_0)
   Genes: FNEF8-bin_29_2.genome.CDS.3411

74. isoheptadecanoyl-CDPdiacylglycerol:sn-glycerol-3-phosphate 3-phosphatidyltransferase, EC 2.7.8.5
   Glycerol-3-phosphate + CDP-1,2-diisoheptadecanoylglycerol ⇌ CMP + Diisoheptadecanoylphosphatidylglycerophosphate  (cytosol_0)
   Genes: FNEF8-bin_29_2.genome.CDS.4835

75. 3-methylbutanoyl-CoA:[acyl-carrier-protein] transferase, EC 2.3.1.0
   Isovaleryl-CoA + ACP ⇌ CoA + H+ + isovaleryl-ACP  (cytosol_0)
   Genes: FNEF8-bin_29_2.genome.CDS.4372

76. 3-methylbutanoyl-ACP:malonyl-[acyl-carrier-protein] C-acyltransferase (decarboxylating), EC 2.3.1.0
   Malonyl-acyl-carrierprotein- + isovaleryl-ACP → CO2 + ACP + 5-methyl-3-oxo-hexanoyl-ACP  (cytosol_0)
   Genes: (FNEF8-bin_29_2.genome.CDS.4373 or FNEF8-bin_29_2.genome.CDS.3784) and (FNEF8-bin_29_2.genome.CDS.4375)

77. 5-methyl-3-oxo-hexanoyl-ACP:NADP+ oxidoreductase, EC 1.1.1.0
   NADPH + H+ + 5-methyl-3-oxo-hexanoyl-ACP ⇌ NADP + 5-methyl-3-hydroxy-hexanoyl-ACP  (cytosol_0)
   Genes: FNEF8-bin_29_2.genome.CDS.3209 or FNEF8-bin_29_2.genome.CDS.2978 or FNEF8-bin_29_2.genome.CDS.3320 or FNEF8-bin_29_2.genome.CDS.4104 or FNEF8-bin_29_2.genome.CDS.3155 or FNEF8-bin_29_2.genome.CDS.3432 or FNEF8-bin_29_2.genome.CDS.2623 or FNEF8-bin_29_2.genome.CDS.4150 or FNEF8-bin_29_2.genome.CDS.4068 or FNEF8-bin_29_2.genome.CDS.3561 or FNEF8-bin_29_2.genome.CDS.3256 or FNEF8-bin_29_2.genome.CDS.3253 or FNEF8-bin_29_2.genome.CDS.3160

78. 4-methyl-3-oxo-pentanoyl-ACP:NADP+ oxidoreductase, EC 1.1.1.0
   NADPH + H+ + 4-methyl-3-oxo-pentanoyl-ACP ⇌ NADP + 4-methyl-3-hydroxy-pentanoyl-ACP  (cytosol_0)
   Genes: FNEF8-bin_29_2.genome.CDS.4150 or FNEF8-bin_29_2.genome.CDS.3561 or FNEF8-bin_29_2.genome.CDS.4068 or FNEF8-bin_29_2.genome.CDS.2623 or FNEF8-bin_29_2.genome.CDS.3253 or FNEF8-bin_29_2.genome.CDS.3160 or FNEF8-bin_29_2.genome.CDS.3256 or FNEF8-bin_29_2.genome.CDS.4104 or FNEF8-bin_29_2.genome.CDS.3155 or FNEF8-bin_29_2.genome.CDS.3320 or FNEF8-bin_29_2.genome.CDS.2978 or FNEF8-bin_29_2.genome.CDS.3209 or FNEF8-bin_29_2.genome.CDS.3432

79. 4-methyl-3-oxo-hexanoyl-ACP:NADP+ oxidoreductase, EC 1.1.1.0
   NADPH + H+ + 4-methyl-3-oxo-hexanoyl-ACP ⇌ NADP + 4-methyl-3-hydroxy-hexanoyl-ACP  (cytosol_0)
   Genes: FNEF8-bin_29_2.genome.CDS.2978 or FNEF8-bin_29_2.genome.CDS.3209 or FNEF8-bin_29_2.genome.CDS.4104 or FNEF8-bin_29_2.genome.CDS.3155 or FNEF8-bin_29_2.genome.CDS.3320 or FNEF8-bin_29_2.genome.CDS.3432 or FNEF8-bin_29_2.genome.CDS.2623 or FNEF8-bin_29_2.genome.CDS.4150 or FNEF8-bin_29_2.genome.CDS.4068 or FNEF8-bin_29_2.genome.CDS.3561 or FNEF8-bin_29_2.genome.CDS.3256 or FNEF8-bin_29_2.genome.CDS.3253 or FNEF8-bin_29_2.genome.CDS.3160

80. anteisoheptadecanoyl-lipoteichoic acid synthesis (n=24), linked, N-acetylglucosamine substituted, EC 2.7.8.-
   24 UDP-N-acetylglucosamine + Anteisoheptadecanoyllipoteichoic acid (n=24), linked, unsubstituted ⇌ 24 UDP + Anteisoheptadecanoyllipoteichoic acid (n=24), linked, N-acetyl-D-glucosamine  (cytosol_0)
   Genes: FNEF8-bin_29_2.genome.CDS.4484

81. citrate hydroxymutase, EC 4.2.1.3
   Citrate ⇌ Isocitrate  (cytosol_0)
   Genes: (FNEF8-bin_29_2.genome.CDS.4260) and (FNEF8-bin_29_2.genome.CDS.4260)

82. (S,S)-Butane-2,3-diol:NAD+ oxidoreductase
   NAD + (S,S)-2,3-Butanediol ⇌ NADH + H+ + (S)-Acetoin  (cytosol_0)
   Genes: FNEF8-bin_29_2.genome.CDS.3679 or FNEF8-bin_29_2.genome.CDS.2620

83. DNA replication
   → DNA replication  (cytosol_0)
   Genes: (FNEF8-bin_29_2.genome.CDS.3054) and (FNEF8-bin_29_2.genome.CDS.4404) and (FNEF8-bin_29_2.genome.CDS.3875) and (FNEF8-bin_29_2.genome.CDS.3055) and (FNEF8-bin_29_2.genome.CDS.3058) and (FNEF8-bin_29_2.genome.CDS.4741) and (FNEF8-bin_29_2.genome.CDS.4269) and (FNEF8-bin_29_2.genome.CDS.2715) and (FNEF8-bin_29_2.genome.CDS.3873) and (FNEF8-bin_29_2.genome.CDS.3059) and (FNEF8-bin_29_2.genome.CDS.4200) and (FNEF8-bin_29_2.genome.CDS.3948) and (FNEF8-bin_29_2.genome.CDS.3035) and (FNEF8-bin_29_2.genome.CDS.1527) and (FNEF8-bin_29_2.genome.CDS.3893) and (FNEF8-bin_29_2.genome.CDS.4268) and (FNEF8-bin_29_2.genome.CDS.3390)

84. ATP:guanidinoethyyl-methyl-phosphate phosphotransferase, EC 2.7.3.7
   ATP + Guanidinoethyl methyl phosphate ⇌ ADP + H+ + N'-Phosphoguanidinoethyl methyl phosphate  (cytosol_0)
   Genes: FNEF8-bin_29_2.genome.CDS.2663

85. Sulfate adenyltransferase
   H2O + ATP + GTP + Sulfate ⇌ Phosphate + PPi + GDP + H+ + APS  (cytosol_0)
   Genes: (FNEF8-bin_29_2.genome.CDS.2684) and (FNEF8-bin_29_2.genome.CDS.2683)

86. 15-methyl-trans-hexa-dec-2-enoyl-ACP:NADP+ oxidoreductase (A-specific), EC 1.3.1.0
   NADPH + H+ + 15-methyl-trans-hexa-dec-2-enoyl-ACP → NADP + 15-methyl-hexa-decanoyl-ACP  (cytosol_0)
   Genes: FNEF8-bin_29_2.genome.CDS.4170

87. O-Succinylbenzoyl-CoA 1,4-dihydroxy-2-naphthoate-lyase, EC 4.1.3.36
   Succinylbenzoyl-CoA → CoA + 1-4-Dihydroxy-2-naphthoate  (cytosol_0)
   Genes: FNEF8-bin_29_2.genome.CDS.3299

88. ATP:D-ribose-5-phosphate 1-phosphotransferase, EC 2.7.1.18
   ATP + H+ + ribose-5-phosphate ⇌ ADP + Ribose 1,5-bisphosphate  (cytosol_0)
   Genes: FNEF8-bin_29_2.genome.CDS.3887

89. Lysophospholipase L1 (2-acylglycerophosphoethanolamine, n-C16:1) (periplasm), EC 3.1.1.5
   H2O + 1-Acyl-sn-glycero-3-phosphoethanolamine hexadec-9-enoyl ⇌ H+ + Glycerophosphoethanolamine + hexadecenoate  (cytosol_0)
   Genes: FNEF8-bin_29_2.genome.CDS.3193

90. Lysophospholipase L2 (2-acylglycerophosphoethanolamine, n-C12:0), EC 3.1.1.5
   H2O + 2-Acyl-sn-glycero-3-phosphoethanolamine dodecanoyl ⇌ H+ + Glycerophosphoethanolamine + ddca  (cytosol_0)
   Genes: FNEF8-bin_29_2.genome.CDS.3193

91. Lysophospholipase L1 (2-acylglycerophosphoethanolamine, n-C18:1) (periplasm), EC 3.1.1.5
   H2O + L-2-Lysophosphatidylethanolamine ⇌ H+ + Glycerophosphoethanolamine + octadecenoate  (cytosol_0)
   Genes: FNEF8-bin_29_2.genome.CDS.3193

92. Lysophospholipase L2 (2-acylglycerophosphoethanolamine, n-C16:0), EC 3.1.1.5
   H2O + 2-Acyl-sn-glycero-3-phosphoethanolamine (n-C16:0) ⇌ H+ + Palmitate + Glycerophosphoethanolamine  (cytosol_0)
   Genes: FNEF8-bin_29_2.genome.CDS.3193

93. Lysophospholipase L1 (2-acylglycerophosphotidate, n-C16:0) (periplasm), EC 3.1.1.5
   H2O + 1-hexadecanoyl-sn-glycerol 3-phosphate ⇌ 2 H+ + Glycerol-3-phosphate + Palmitate  (cytosol_0)
   Genes: FNEF8-bin_29_2.genome.CDS.3193

94. Lysophospholipase L2 (2-acylglycerophosphotidate, n-C12:0), EC 3.1.1.5
   H2O + 2-dodecanoyl-sn-glycerol 3-phosphate ⇌ 2 H+ + Glycerol-3-phosphate + ddca  (cytosol_0)
   Genes: FNEF8-bin_29_2.genome.CDS.3193

95. Lysophospholipase L1 (2-acylglycerophosphotidate, n-C12:0) (periplasm), EC 3.1.1.5
   H2O + 1-dodecanoyl-sn-glycerol 3-phosphate ⇌ H+ + Glycerol-3-phosphate + ddca  (cytosol_0)
   Genes: FNEF8-bin_29_2.genome.CDS.3193

96. Lysophospholipase L2 (2-acylglycerophosphotidate, n-C18:1), EC 3.1.1.5
   H2O + 2-octadec-11-enoyl-sn-glycerol 3-phosphate ⇌ 2 H+ + Glycerol-3-phosphate + octadecenoate  (cytosol_0)
   Genes: FNEF8-bin_29_2.genome.CDS.3193

97. Lysophospholipase L1 (2-acylglycerophosphotidate, n-C18:1) (periplasm), EC 3.1.1.5
   H2O + 1-octadec-11-enoyl-sn-glycerol 3-phosphate ⇌ 2 H+ + Glycerol-3-phosphate + octadecenoate  (cytosol_0)
   Genes: FNEF8-bin_29_2.genome.CDS.3193

98. Phosphatidylglycerol synthase (n-C16:0), EC 2.7.8.5
   Glycerol-3-phosphate + CDP-1,2-dihexadecanoylglycerol ⇌ CMP + Phosphatidylglycerophosphate dihexadecanoyl  (cytosol_0)
   Genes: FNEF8-bin_29_2.genome.CDS.4835

99. Phosphatidylglycerol synthase (n-C18:1), EC 2.7.8.5
   Glycerol-3-phosphate + CDP-1,2-dioctadec-11-enoylglycerol ⇌ CMP + Phosphatidylglycerophosphate dioctadec-11-enoyl  (cytosol_0)
   Genes: FNEF8-bin_29_2.genome.CDS.4835

100. Lysophospholipase L2 (2-acylglycerophosphotidate, n-C18:0), EC 3.1.1.5
   H2O + 2-octadecanoyl-sn-glycerol 3-phosphate ⇌ 2 H+ + Glycerol-3-phosphate + ocdca  (cytosol_0)
   Genes: FNEF8-bin_29_2.genome.CDS.3193